Inositol phosphate metabolism in Chlamydia trachomatis L2b/LST
Subsystem of Path2Models BMID000000142088, a genome-scale metabolic model of Chlamydia trachomatis L2b/LST. It holds 1 reaction and 2 genes.
The model assigns no subsystems; reactions are grouped by the KEGG pathway of their KEGG reaction, so a group may be only a fragment of its pathway. Arrows are two-way because the pipeline did not curate directions.

1. D-glyceraldehyde-3-phosphate aldose-ketose-isomerase (MNXR5115_i), EC 5.3.1.1
   glycerone phosphate <=> D-glyceraldehyde 3-phosphate  (intracellular)
   Genes: L2BLST_00337 or MetaCyc_GJU4_346_MONOMER